L-lactaldehyde degradation (anaerobic) in an organism or community that the file does not name
Subsystem of Mada85 (Talon-Jost/SynCom), a genome-scale metabolic model of an organism or community that the file does not name. It holds 4 reactions and 1 gene.

1. 1,2-Ethanediol:NAD+ oxidoreductase (rxn01305_c0), EC 1.1.1.77
   NAD + 1,2-Ethanediol ⇌ H+ + NADH + Glycolaldehyde  (cytosol)
   Genes: gnl_DSMZ_unitig_0_quiver_consensus_2972140_2971001

2. Propane-1,2-diol:NAD+ oxidoreductase (rxn01615_c0), EC 1.1.1.77
   NAD + 1,2-Propanediol ⇌ H+ + NADH + L-Lactaldehyde  (cytosol)
   Genes: gnl_DSMZ_unitig_0_quiver_consensus_2972140_2971001

3. (S)-Propane-1,2-diol:NAD+ oxidoreductase (rxn15317_c0), EC 1.1.1.77
   NAD + (2S)-propane-1,2-diol ⇌ H+ + NADH + L-Lactaldehyde  (cytosol)
   Genes: gnl_DSMZ_unitig_0_quiver_consensus_2972140_2971001

4. (R)-Propane-1,2-diol:NAD+ oxidoreductase (rxn02209_c0), EC 1.1.1.77
   NAD + (R)-1,2-Propanediol ⇌ H+ + NADH + D-Lactaldehyde  (cytosol)
   Genes: gnl_DSMZ_unitig_0_quiver_consensus_2972140_2971001